One subsystem of Generated by homology with MetaCyc database (JunGeng/Microbiota-D3), a genome-scale metabolic model of Bacteroides ovatus: 6 reactions and 7 genes.

1. fumarase;fumarate hydratase;fumarase C;fumarase A;fumarase B, EC 4.2.1.2
   (S)-malate ⇌ fumarate + H2O  (system)
   Genes: Bovatus_RS11315
   Rhea 12463; KEGG R01082

2. fumarate reductase, EC 1.3.5.4
   fumarate + MQH2 ⇌ Menaquinones + succinate  (system)
   Genes: Bovatus_RS14985

3. propionyl-CoA:succinate CoA transferase
   propanoyl-CoA + succinate ⇌ propanoate + succinyl-CoA  (system)
   Genes: Bovatus_RS15925
   Rhea 28013

4. methylmalonyl-CoA mutase, EC 5.4.99.2
   (R)-methylmalonyl-CoA ⇌ succinyl-CoA  (system)
   Genes: mutA or scpA
   Rhea 22891; KEGG R00833

5. methylmalonyl-CoA epimerase;DL-methylmalonyl-CoA racemase;methylmalonyl CoA epimerase, EC 5.1.99.1
   (R)-methylmalonyl-CoA ⇌ (S)-methylmalonyl-CoA  (system)
   Genes: mce
   Rhea 20556; KEGG R02765

6. malate dehydrogenase;malate dehydrogenase (NAD-linked);malate dehydrogenase (NAD), EC 1.1.1.37
   (S)-malate + NAD+ ⇌ NADH + oxaloacetate + H+  (system)
   Genes: mdh
   Rhea 21435; KEGG R00342

Genes: Bovatus_RS11315, Bovatus_RS15925, Bovatus_RS14985, mutA, scpA, mce, mdh

Subsystem: pyruvate fermentation to propanoate I